One subsystem of iYL1228 strain model KP12772, a genome-scale metabolic model of Klebsiella pneumoniae strain KP12772: 24 reactions and 22 genes.

reaction | equation | compartment | EC | gene rule | PMID
Phosphoribosylaminoimidazole carboxylase (mutase rxn) | 5-amino-1-(5-phospho-D-ribosyl)imidazole-4-carboxylate ⇌ 5-phosphoribosyl-5-carboxyaminoimidazole | cytosol | 5.4.99.18 | purE | -
Aspartate carbamoyltransferase | L-Aspartate + Carbamoyl phosphate → N-Carbamoyl-L-aspartate + H+ + Phosphate | cytosol | 2.1.3.2 | pyrB and pyrI | -
Dihydroorotase | (S)-Dihydroorotate + H2O ⇌ N-Carbamoyl-L-aspartate + H+ | cytosol | 3.5.2.3 | pyrC | -
CTP synthase (glutamine) | ATP C10H12N5O13P3 + L-Glutamine + H2O + UTP C9H11N2O15P3 → ADP C10H12N5O10P2 + CTP C9H12N3O14P3 + L-Glutamate + 2 H+ + Phosphate | cytosol | 6.3.4.2 | pyrG | -
Dihydoorotic acid dehydrogenase (quinone8) | (S)-Dihydroorotate + Ubiquinone-8 → Orotate C5H3N2O4 + Ubiquinol-8 | cytosol | - | pyrD | -
Orotate phosphoribosyltransferase | Orotidine 5'-phosphate + Diphosphate ⇌ Orotate C5H3N2O4 + 5-Phospho-alpha-D-ribose 1-diphosphate | cytosol | 2.4.2.10 | pyrE | -
Glutamine phosphoribosyldiphosphate amidotransferase | L-Glutamine + H2O + 5-Phospho-alpha-D-ribose 1-diphosphate → L-Glutamate + Diphosphate + 5-Phospho-beta-D-ribosylamine | cytosol | 2.4.2.14 | purF | -
Phosphoribosylglycinamide synthase | ATP C10H12N5O13P3 + Glycine + 5-Phospho-beta-D-ribosylamine ⇌ ADP C10H12N5O10P2 + N1-(5-Phospho-D-ribosyl)glycinamide + H+ + Phosphate | cytosol | 6.3.4.13 | purD | -
Phosphoribosylglycinamide formyltransferase | 10-Formyltetrahydrofolate + N1-(5-Phospho-D-ribosyl)glycinamide ⇌ N2-Formyl-N1-(5-phospho-D-ribosyl)glycinamide + H+ + 5,6,7,8-Tetrahydrofolate | cytosol | 2.1.2.2 | purN | -
Phosphoribosylformylglycinamidine synthase | ATP C10H12N5O13P3 + N2-Formyl-N1-(5-phospho-D-ribosyl)glycinamide + L-Glutamine + H2O → ADP C10H12N5O10P2 + 2-(Formamido)-N1-(5-phospho-D-ribosyl)acetamidine + L-Glutamate + H+ + Phosphate | cytosol | 6.3.5.3 | purL | -
Phosphoribosylaminoimidazole synthase | ATP C10H12N5O13P3 + 2-(Formamido)-N1-(5-phospho-D-ribosyl)acetamidine → ADP C10H12N5O10P2 + 5-amino-1-(5-phospho-D-ribosyl)imidazole + 2 H+ + Phosphate | cytosol | 6.3.3.1 | purM | -
Phosphoribosylaminoimidazole carboxylase | 5-amino-1-(5-phospho-D-ribosyl)imidazole + ATP C10H12N5O13P3 + Bicarbonate → 5-phosphoribosyl-5-carboxyaminoimidazole + ADP C10H12N5O10P2 + H+ + Phosphate | cytosol | 6.3.4.18 | purK | -
Phosphoribosylaminoimidazolecarboxamide formyltransferase | 10-Formyltetrahydrofolate + 5-Amino-1-(5-Phospho-D-ribosyl)imidazole-4-carboxamide ⇌ 5-Formamido-1-(5-phospho-D-ribosyl)imidazole-4-carboxamide + 5,6,7,8-Tetrahydrofolate | cytosol | 2.1.2.3 | purH | -
IMP cyclohydrolase | H2O + IMP C10H11N4O8P ⇌ 5-Formamido-1-(5-phospho-D-ribosyl)imidazole-4-carboxamide | cytosol | 2.1.2.3, 3.5.4.10 | purH | -
GAR transformylase-T | ATP C10H12N5O13P3 + Formate + N1-(5-Phospho-D-ribosyl)glycinamide → ADP C10H12N5O10P2 + N2-Formyl-N1-(5-phospho-D-ribosyl)glycinamide + H+ + Phosphate | cytosol | 2.1.2, 2.1.2.- | purT | -
Dihydroorotic acid (menaquinone-8) | (S)-Dihydroorotate + Menaquinone 8 → Menaquinol 8 + Orotate C5H3N2O4 | cytosol | - | pyrD | -
Orotidine-5'-phosphate decarboxylase | H+ + Orotidine 5'-phosphate → CO2 + UMP C9H11N2O9P | cytosol | 4.1.1.23 | pyrF | -
Phosphoribosylaminoimidazolesuccinocarboxamide synthase | 5-amino-1-(5-phospho-D-ribosyl)imidazole-4-carboxylate + L-Aspartate + ATP C10H12N5O13P3 ⇌ (S)-2-[5-Amino-1-(5-phospho-D-ribosyl)imidazole-4-carboxamido]succinate + ADP C10H12N5O10P2 + H+ + Phosphate | cytosol | 6.3.2.6 | purC | -
Adenylosuccinate lyase | (S)-2-[5-Amino-1-(5-phospho-D-ribosyl)imidazole-4-carboxamido]succinate ⇌ 5-Amino-1-(5-Phospho-D-ribosyl)imidazole-4-carboxamide + Fumarate | cytosol | 4.3.2.2 | purB | -
Adenylsuccinate lyase | N6-(1,2-Dicarboxyethyl)-AMP ⇌ AMP C10H12N5O7P + Fumarate | cytosol | 4.3.2.2 | purB | -
Adenylosuccinate synthase | L-Aspartate + GTP C10H12N5O14P3 + IMP C10H11N4O8P → N6-(1,2-Dicarboxyethyl)-AMP + GDP C10H12N5O11P2 + 2 H+ + Phosphate | cytosol | 6.3.4.4 | purA | -
GMP reductase | GMP C10H12N5O8P + 2 H+ + NADPH → IMP C10H11N4O8P + NADP+ + Ammonium | cytosol | 1.7.1.7 | guaC | -
IMP dehydrogenase | H2O + IMP C10H11N4O8P + NAD+ → H+ + NADH + Xanthosine 5'-phosphate | cytosol | 1.1.1.205 | guaB | -
GMP synthase | ATP C10H12N5O13P3 + L-Glutamine + H2O + Xanthosine 5'-phosphate → AMP C10H12N5O7P + L-Glutamate + GMP C10H12N5O8P + 2 H+ + Diphosphate | cytosol | 6.3.5.2 | guaA | -

Genes: purB, purA, purH, purK, purE, pyrB, pyrI, pyrG, pyrD, pyrC, purN, purT, purF, guaC, guaA, guaB, pyrF, pyrE, purD, purM, purC, purL

Subsystem: Purine and Pyrimidine Biosynthesis